I49 (AGStecher/OMM12-Resource): 10-cis-heptadecenoyl-CoA degradation (yeast)
Organism: Limosilactobacillus reuteri
19 reactions and 1 gene.

- CoA + 3-Oxoadipyl-CoA → Acetyl-CoA + Succinyl-CoA in the cytosol. Succinyl-CoA:acetyl-CoA C-acyltransferase (EC 2.3.1.9, 2.3.1.16), encoded by QQR15524_1.
- Acetyl-CoA + Propionyl-CoA ⇌ CoA + 2-Methylacetoacetyl-CoA in the cytosol. acetyl-CoA:propanoyl-CoA 2-C-acetyltransferase (EC 2.3.1.9, 2.3.1.16), encoded by QQR15524_1.
- Acetyl-CoA + Butyryl-CoA ⇌ CoA + 3-Oxohexanoyl-CoA in the cytosol. butanoyl-CoA:acetyl-CoA C-butanoyltransferase (EC 2.3.1.9, 2.3.1.16), encoded by QQR15524_1.
- Acetyl-CoA + Octanoyl-CoA ⇌ CoA + 3-Oxodecanoyl-CoA in the cytosol. Octanoyl-CoA:acetyl-CoA C-acyltransferase (EC 2.3.1.9, 2.3.1.16), encoded by QQR15524_1.
- Acetyl-CoA + Myristoyl-CoA ⇌ CoA + 3-Oxopalmitoyl-CoA in the cytosol. myristoyl-CoA:acetylCoA C-myristoyltransferase (EC 2.3.1.9, 2.3.1.16), encoded by QQR15524_1.
- Acetyl-CoA + Decanoyl-CoA ⇌ CoA + 3-Oxododecanoyl-CoA in the cytosol. Decanoyl-CoA:acetyl-CoA C-acyltransferase (EC 2.3.1.9, 2.3.1.16), encoded by QQR15524_1.
- Acetyl-CoA + Hexanoyl-CoA ⇌ CoA + 3-Oxooctanoyl-CoA in the cytosol. Hexanoyl-CoA:acetyl-CoA C-acyltransferase (EC 2.3.1.9, 2.3.1.16), encoded by QQR15524_1.
- CoA + Benzoyl acetyl-CoA ⇌ H+ + Acetyl-CoA + Benzoyl-CoA in the cytosol. rxn03796 (EC 2.3.1.9, 2.3.1.16), encoded by QQR15524_1.
- Acetyl-CoA + Acyl-CoA ⇌ CoA + 3-Oxoacyl-CoA in the cytosol. Acyl-CoA:acetyl-CoA C-acyltransferase (EC 2.3.1.9, 2.3.1.16), encoded by QQR15524_1.
- Acetyl-CoA + Lauroyl-CoA ⇌ CoA + 3-Oxotetradecanoyl-CoA in the cytosol. Lauroyl-CoA:acetyl-CoA C-acyltransferase (EC 2.3.1.9, 2.3.1.16), encoded by QQR15524_1.
- Acetyl-CoA + OPC6-CoA ⇌ CoA + 3-Oxo-OPC8-CoA in the cytosol. rxn07681 (EC 2.3.1.9, 2.3.1.16), encoded by QQR15524_1.
- Acetyl-CoA + OPC4-CoA ⇌ CoA + 3-Oxo-OPC6-CoA in the cytosol. rxn07685 (EC 2.3.1.9, 2.3.1.16), encoded by QQR15524_1.
- Acetyl-CoA + (+)-7-Isojasmonic acid CoA ⇌ CoA + 3-Oxo-OPC4-CoA in the cytosol. rxn07689 (EC 2.3.1.9, 2.3.1.16), encoded by QQR15524_1.
- Acetyl-CoA + (4Z,7Z,10Z,13Z,16Z,19Z)-Docosahexaenoyl-CoA ⇌ CoA + (6Z,9Z,12Z,15Z,18Z,21Z)-3-Oxotetracosahexa-6,9,12,15,18,21-enoyl-CoA in the cytosol. rxn07727 (EC 2.3.1.9, 2.3.1.16), encoded by QQR15524_1.
- Acetyl-CoA + (4Z,7Z,10Z,13Z,16Z)-Docosapentaenoyl-CoA ⇌ CoA + (6Z,9Z,12Z,15Z,18Z)-3-Oxotetracosapenta-6,9,12,15,18-enoyl-CoA in the cytosol. rxn07743 (EC 2.3.1.9, 2.3.1.16), encoded by QQR15524_1.
- CoA + 7-Methyl-3-oxo-6-octenoyl-CoA ⇌ Acetyl-CoA + 5-Methylhex-4-enoyl-CoA in the cytosol. 7-methyl-3-oxo-6-octenoyl-CoA:acetyl-CoA C-acyltransferase (EC 2.3.1.9, 2.3.1.16), encoded by QQR15524_1.
- CoA + 5-Methyl-3-oxo-4-hexenoyl-CoA ⇌ H+ + Acetyl-CoA + Dimethylacryloyl-CoA in the cytosol. 3-methylcrotonyl-CoA:acetyl-CoA C-acyltransferase (EC 2.3.1.9, 2.3.1.16), encoded by QQR15524_1.
- CoA + 3alpha,7alpha-Dihydroxy-5beta-24-oxocholestanoyl-CoA → Propionyl-CoA + Chenodeoxyglycocholoyl-CoA in the cytosol. acetyl-CoA C-acyltransferase, putative / 3-ketoacyl-CoA thiolase, putative (EC 2.3.1.9, 2.3.1.16), encoded by QQR15524_1.
- CoA + 3-Oxostearoyl-CoA → H+ + Acetyl-CoA + Palmitoyl-CoA in the cytosol. 3-ketoacyl-CoA thiolase (EC 2.3.1.9, 2.3.1.16), encoded by QQR15524_1.